One subsystem of SRR9220793.asm1 (Gibbons-Lab/2021_microbiome_course_data), a genome-scale metabolic model of an organism or community that the file does not name: 17 reactions and 21 genes.
The model file names no subsystems; reactions are grouped by the subsystem or pathway that their identifiers have in BiGG, VMH, KEGG or MetaCyc, so a group may be only a fragment of its pathway.

1. Alkaline phosphatase  Dihydroneopterin, EC 3.1.3.1
   2-Amino-4-hydroxy-6-(erythro-1,2,3-trihydroxypropyl)dihydropteridine triphosphate + 3 H2O => Dihydroneopterin + 2 H+ + 3 Phosphate  (cytosol)
   Genes: k141_184_12 or k141_237_34

2. Folate reductase, EC 1.5.1.3
   Folate + NADPH + H+ => 7,8-Dihydrofolate + NADP+  (cytosol)
   Genes: k141_265_63

3. Glycolaldehyde dehydrogenase, EC 1.2.1.21
   Glycolaldehyde + H2O + NAD+ => Glycolate + 2 H+ + NADH  (cytosol)
   Genes: k141_114_12 or k141_11_51 or k141_234_13 or k141_3_33 or k141_3_9

4. 2-amino-4-hydroxy-6-hydroxymethyldihydropteridine diphosphokinase
   2 Amino 4 hydroxy 6 hydroxymethyl 7 8 dihydropteridine + ATP => 2 Amino 4 hydroxy 6 hydroxymethyl 7 8 dihydropteridine diphosphate + AMP + H+  (cytosol)
   Genes: k141_39_9 or k141_75_46

5. Dihydropteroate synthase, EC 2.5.1.15
   2 Amino 4 hydroxy 6 hydroxymethyl 7 8 dihydropteridine diphosphate + 4-Aminobenzoate => Dihydropteroate + Diphosphate  (cytosol)
   Genes: k141_75_46

6. Aminomethyltransferase, EC 2.1.2.10
   5-Formyltetrahydrofolate + H+ => H2O + 5,10-Methenyltetrahydrofolate  (cytosol)
   Genes: k141_87_15 or k141_87_21

7. Methenyltetrahydrofolate cyclohydrolase, EC 1.5.1.15, 3.5.4.9
   H2O + 5,10-Methenyltetrahydrofolate <=> 10-Formyltetrahydrofolate + H+  (cytosol)
   Genes: k141_81_4

8. Formyltetrahydrofolate deformylase, EC 3.5.1.10
   10-Formyltetrahydrofolate + H2O => Formate + H+ + 5,6,7,8-Tetrahydrofolate  (cytosol)
   Genes: k141_141_7

9. Formate-tetrahydrofolate ligase, EC 6.3.4.3
   ATP + Formate + 5,6,7,8-Tetrahydrofolate => 10-Formyltetrahydrofolate + ADP + Phosphate  (cytosol)
   Genes: k141_81_4

10. Glycine Cleavage System, EC 1.4.4.2, 1.8.1.4, 2.1.2.10
   Glycine + NAD+ + 5,6,7,8-Tetrahydrofolate => CO2 + 5,10-Methylenetetrahydrofolate + NADH + Ammonium  (cytosol)
   Genes: k141_87_22 or (k141_250_21 and k141_87_21 and k141_87_22 and k141_87_23)

11. Methylenetetrahydrofolate dehydrogenase (NADP), EC 1.5.1.5
   5,10-Methylenetetrahydrofolate + NADP+ <=> 5,10-Methenyltetrahydrofolate + NADPH  (cytosol)
   Genes: k141_81_4

12. Methenyltetrahydrofolate cyclohydrolase, EC 1.5.1.15, 3.5.4.9
   H2O + 5,10-Methenyltetrahydrofolate => 10-Formyltetrahydrofolate + H+  (cytosol)
   Genes: k141_81_4

13. Tetrahydrofolate aminomethyltransferase, EC 2.1.2.10
   H2O + 5,10-Methenyltetrahydrofolate => 5-Formyltetrahydrofolate + H+  (cytosol)
   Genes: k141_264_32

14. 5 formethyltetrahydrofolate cyclo ligase, EC 6.3.3.2
   5-Formyltetrahydrofolate + ATP => ADP + 5,10-Methenyltetrahydrofolate + Phosphate  (cytosol)
   Genes: k141_87_15

15. Methylenetetrahydrofolate dehydrogenase  NAD, EC 1.5.1.15
   5,10-Methylenetetrahydrofolate + NAD+ => 5,10-Methenyltetrahydrofolate + NADH  (cytosol)
   Genes: k141_81_4 or k141_89_1

16. 5,10-methylenetetrahydrofolate reductase (NADH), EC 1.5.1.20
   2 H+ + 5,10-Methylenetetrahydrofolate + NADH => 5-Methyltetrahydrofolate + NAD+  (cytosol)
   Genes: k141_7_47

17. 5 10 methylenetetrahydrofolatereductase  NADPH, EC 1.5.1.20
   2 H+ + 5,10-Methylenetetrahydrofolate + NADPH => 5-Methyltetrahydrofolate + NADP+  (cytosol)
   Genes: k141_7_47 or k141_89_10

Subsystem: Folate Metabolism